Alanine, aspartate and glutamate metabolism in Gardnerella vaginalis
Subsystem of 2702.452 (emmamglass/bacterialvaginosis_interactions), a genome-scale metabolic model of Gardnerella vaginalis. It holds 9 reactions and 14 genes.
The model file names no subsystems; reactions are grouped by the subsystem or pathway that their identifiers have in BiGG, VMH, KEGG or MetaCyc, so a group may be only a fragment of its pathway.
The model names genes by KEGG entries, such as gvg:HMPREF0421_20588. These are probably homologs, not this organism's own genes.

1. ARGSS (rxn27717_c), EC 6.3.4.5
   Citrulline + ATP + L-Aspartate => PPi + AMP + 2 H+ + L-Argininosuccinate  (cytosol)
   Genes: gvg:HMPREF0421_20588

2. 2-(Nomega-L-arginino)succinate arginine-lyase (fumarate-forming) (rxn27716_c), EC 4.3.2.1
   L-Argininosuccinate <=> L-Arginine + Fumarate  (cytosol)
   Genes: gvg:HMPREF0421_20589 or rsq:Rsph17025_3642

3. GOGAT (rxn27889_c), EC 1.4.1.13
   NADP + 2 L-Glutamate <=> 2-Oxoglutarate + NADPH + L-Glutamine + H+  (cytosol)
   Genes: tle:Tlet_0421 or dps:DP0632

4. Glutamate Dehydrogenase 2 (rxn27887_c), EC 1.4.1.3, 1.4.1.4
   H2O + NADP + L-Glutamate <=> NADPH + NH3 + 2-Oxoglutarate + H+  (cytosol)
   Genes: tle:Tlet_0421 or dps:DP0632

5. ALT (rxn38029_c), EC 2.6.1.2
   2-Oxoglutarate + L-Alanine <=> Pyruvate + L-Glutamate  (cytosol)
   Genes: gvg:HMPREF0421_20798 or gva:HMPREF0424_1311

6. Glutamate-Ammonia Ligase (rxn19836_c), EC 6.3.1.2
   ATP + NH3 + L-Glutamate => ADP + Phosphate + L-Glutamine + H+  (cytosol)
   Genes: gvg:HMPREF0421_20432 or gva:HMPREF0424_1112

7. GLUN (rxn30680_c), EC 3.5.1.2, 3.5.1.38, 6.3.5.4
   H2O + L-Glutamine => NH3 + L-Glutamate  (cytosol)
   Genes: gvg:HMPREF0421_20757 or haxi:HAALTHF_04080n or gvg:HMPREF0421_20758

8. Glucosamine--Fructose-6-Phosphate Aminotransferase (Isomerizing) (rxn32371_c), EC 2.6.1.16
   L-Glutamine + D-fructose-6-phosphate <=> D-Glucosamine phosphate + L-Glutamate  (cytosol)
   Genes: gvh:HMPREF9231_0647

9. 2-oxoglutarate-glutamate aminotransferase (rxn30355_c), EC 2.6.1.1
   2-Oxoglutarate + L-Aspartate <=> Oxaloacetate + L-Glutamate  (cytosol)
   Genes: gvg:HMPREF0421_20325

Genes: tle:Tlet_0421, dps:DP0632, gvg:HMPREF0421_20757, haxi:HAALTHF_04080n, gvg:HMPREF0421_20758, gvg:HMPREF0421_20432, gva:HMPREF0424_1112, gvg:HMPREF0421_20798, gva:HMPREF0424_1311, gvh:HMPREF9231_0647, gvg:HMPREF0421_20589, rsq:Rsph17025_3642, gvg:HMPREF0421_20325, gvg:HMPREF0421_20588